Pathway: Methane metabolism - Halodesulfurarchaeum formicicum HSR6
KEGG pathway hhsr00680
Organism: Halodesulfurarchaeum formicicum HSR6 (Prokaryotes > Archaea > Methanobacteriota > Halodesulfurarchaeum)
Derived from the reference map by orthology, which does not show that the pathway is active here.
Class: Metabolism > Energy metabolism

F420 biosynthesis, archaea (module M00378, complete in this genome)
1) 5-Amino-6-(1-D-ribitylamino)uracil => 5-Amino-5-(4-hydroxybenzyl)-6-(D-ribitylimino)-5,6-dihydrouracil. 5-Amino-6-(1-D-ribitylamino)uracil + L-Tyrosine + S-Adenosyl-L-methionine <=> 5-Amino-5-(4-hydroxybenzyl)-6-(D-ribitylimino)-5,6-dihydrouracil + Iminoglycine + L-Methionine + 5'-Deoxyadenosine (R12161, EC 2.5.1.147). Catalysed by 5-amino-6-(D-ribitylamino)uracil---L-tyrosine 4-hydroxyphenyl transferase: cofH (HSR6_2043).
2) 5-Amino-5-(4-hydroxybenzyl)-6-(D-ribitylimino)-5,6-dihydrouracil => 7,8-Didemethyl-8-hydroxy-5-deazariboflavin. 5-Amino-5-(4-hydroxybenzyl)-6-(D-ribitylimino)-5,6-dihydrouracil + S-Adenosyl-L-methionine <=> 7,8-Didemethyl-8-hydroxy-5-deazariboflavin + Ammonia + L-Methionine + 5'-Deoxyadenosine (R12162, EC 4.3.1.32). Catalysed by 7,8-didemethyl-8-hydroxy-5-deazariboflavin synthase: cofG (HSR6_2044).
3) New starting compound: (2S)-2-Phospholactate => (2S)-Lactyl-2-diphospho-5'-guanosine. (2S)-2-Phospholactate + GTP <=> (2S)-Lactyl-2-diphospho-5'-guanosine + Diphosphate (R09397, EC 2.7.7.68). Catalysed by 2-phospho-L-lactate/phosphoenolpyruvate guanylyltransferase: HSR6_2045.
4) (2S)-Lactyl-2-diphospho-5'-guanosine + 7,8-Didemethyl-8-hydroxy-5-deazariboflavin => Coenzyme F420-0. 7,8-Didemethyl-8-hydroxy-5-deazariboflavin + (2S)-Lactyl-2-diphospho-5'-guanosine <=> Coenzyme F420-0 + GMP (R09398, EC 2.7.8.28). Catalysed by LPPG:FO 2-phospho-L-lactate transferase: HSR6_0519.
5) Coenzyme F420-0 => Coenzyme F420-1. Coenzyme F420-0 + GTP + L-Glutamate <=> Coenzyme F420-1 + GDP + Orthophosphate (R09399, EC 6.3.2.31). Catalysed by coenzyme F420-0:L-glutamate ligase / coenzyme F420-1:gamma-L-glutamate ligase: cofE (HSR6_1689).
6) Coenzyme F420-1 => Coenzyme F420. Coenzyme F420-1 + GTP + L-Glutamate <=> Coenzyme F420 + GDP + Orthophosphate (R09400, EC 6.3.2.34). Catalysed by coenzyme F420-0:L-glutamate ligase / coenzyme F420-1:gamma-L-glutamate ligase: cofE.

Further reactions
  Glycine => L-Serine. 5,10-Methylenetetrahydrofolate + Glycine + H2O <=> Tetrahydrofolate + L-Serine (R00945, EC 2.1.2.1). Catalysed by glycine hydroxymethyltransferase: glyA (HSR6_0697).
  D-Glycerate => 2-Phospho-D-glycerate. D-Glycerate + ATP <=> 2-Phospho-D-glycerate + ADP (R08572, EC 2.7.1.165). Catalysed by glycerate 2-kinase: gckA (HSR6_1475).
  2-Phospho-D-glycerate <=> Phosphoenolpyruvate. 2-Phospho-D-glycerate <=> Phosphoenolpyruvate + H2O (R00658, EC 4.2.1.11). Catalysed by enolase 1/2/3: eno (HSR6_0793).
  Phosphoenolpyruvate => Oxaloacetate. Orthophosphate + Oxaloacetate <=> H2O + Phosphoenolpyruvate + CO2 (R00345, EC 4.1.1.31). Catalysed by phosphoenolpyruvate carboxylase: ppc (HSR6_1334).
  5-Formyl-5,6,7,8-tetrahydromethanopterin <=> 5,10-Methenyltetrahydromethanopterin. 5,10-Methenyltetrahydromethanopterin + H2O <=> 5-Formyl-5,6,7,8-tetrahydromethanopterin + H+ (R03464, EC 3.5.4.27). Catalysed by methenyltetrahydromethanopterin cyclohydrolase: mch (HSR6_0309).
  5-Methyl-5,6,7,8-tetrahydromethanopterin + Coenzyme M <=> 2-(Methylthio)ethanesulfonate. 5-Methyl-5,6,7,8-tetrahydromethanopterin + Coenzyme M + 2 Sodium cation(side 1) <=> 5,6,7,8-Tetrahydromethanopterin + 2-(Methylthio)ethanesulfonate + 2 Sodium cation(side 2) (R04347, EC 7.2.1.4). Catalysed by tetrahydromethanopterin S-methyltransferase subunit H: mtrH (HSR6_1811).
  Coenzyme M 7-mercaptoheptanoylthreonine-phosphate heterodisulfide => Coenzyme B + Coenzyme M. Coenzyme B + Coenzyme M + 2 Reduced ferredoxin + 2 CO2 + 2 H+ <=> Coenzyme M 7-mercaptoheptanoylthreonine-phosphate heterodisulfide + 2 Oxidized ferredoxin + 2 Formate (R11944, EC 1.8.98.6). Catalysed by formate dehydrogenase (coenzyme F420) alpha subunit: fdoG2 (HSR6_1802), fdoG3 (HSR6_1806).
  Acetate <=> Acetyl-CoA. ATP + Acetate + CoA <=> AMP + Diphosphate + Acetyl-CoA (R00235, EC 6.2.1.1). Catalysed by acetyl-CoA synthetase: acs (HSR6_1676).
  L-Tyrosine => Tyramine. L-Tyrosine <=> Tyramine + CO2 (R00736, EC 4.1.1.25). Catalysed by tyrosine decarboxylase / aspartate 1-decarboxylase: mfnA (HSR6_1497).
  Trimethylamine => 2-(Methylthio)ethanesulfonate. Trimethylamine + Coenzyme M <=> 2-(Methylthio)ethanesulfonate + Dimethylamine (R09124, EC 2.1.1.250). Catalysed by trimethylamine---corrinoid protein Co-methyltransferase: HSR6_1744, mttB (HSR6_1804).
  Glycerone phosphate <=> D-Fructose 1,6-bisphosphate. D-Fructose 1,6-bisphosphate <=> Glycerone phosphate + D-Glyceraldehyde 3-phosphate (R01068, EC 4.1.2.13). Catalysed by fructose-bisphosphate aldolase, class I: fba (HSR6_1198); fructose-bisphosphate aldolase / 2-amino-3,7-dideoxy-D-threo-hept-6-ulosonate synthase: fba2 (HSR6_1511).
  D-Fructose 1,6-bisphosphate => D-Fructose 6-phosphate. D-Fructose 1,6-bisphosphate + H2O <=> D-Fructose 6-phosphate + Orthophosphate (R00762, EC 3.1.3.11). Catalysed by fructose-1,6-bisphosphatase I: fbp (HSR6_1197).
  L-Serine => 5,10-Methylenetetrahydromethanopterin. L-Serine + 5,6,7,8-Tetrahydromethanopterin <=> 5,10-Methylenetetrahydromethanopterin + Glycine + H2O (R09099, EC 2.1.2.1). Catalysed by glycine hydroxymethyltransferase: glyA.
  2-Phospho-D-glycerate <=> 3-Phospho-D-glycerate (R01518, EC 5.4.2.12). Catalysed by 2,3-bisphosphoglycerate-independent phosphoglycerate mutase: gpmI (HSR6_1899).
  Phosphoenolpyruvate => Enolpyruvoyl-2-diphospho-5'-guanosine. Phosphoenolpyruvate + GTP <=> Enolpyruvoyl-2-diphospho-5'-guanosine + Diphosphate (R12646, EC 2.7.7.105). Catalysed by 2-phospho-L-lactate/phosphoenolpyruvate guanylyltransferase: HSR6_2045.
  Enolpyruvoyl-2-diphospho-5'-guanosine + 7,8-Didemethyl-8-hydroxy-5-deazariboflavin => Dehydro coenzyme F420-0. Enolpyruvoyl-2-diphospho-5'-guanosine + 7,8-Didemethyl-8-hydroxy-5-deazariboflavin <=> GMP + Dehydro coenzyme F420-0 (R12648, EC 2.7.8.28). Catalysed by LPPG:FO 2-phospho-L-lactate transferase: HSR6_0519.
  Formate => CO2. Formate + NAD+ <=> H+ + CO2 + NADH (R00519, EC 1.17.1.9). Catalysed by formate dehydrogenase major subunit: fdoG (HSR6_1645); formate dehydrogenase iron-sulfur subunit: fdoH (HSR6_1644); formate dehydrogenase subunit gamma: HSR6_0777.
  Formate => CO2. Formate + Coenzyme F420 <=> CO2 + Reduced coenzyme F420 (R10797, EC 1.17.98.3). Catalysed by formate dehydrogenase (coenzyme F420) alpha subunit: fdoG2, fdoG3.
  Links Coenzyme M + 5-Methyl-H4SPT and 2-(Methylthio)ethanesulfonate + Tetrahydrosarcinapterin. 5-Methyl-H4SPT + Coenzyme M + 2 Sodium cation(side 1) <=> Tetrahydrosarcinapterin + 2-(Methylthio)ethanesulfonate + 2 Sodium cation(side 2) (R12291, EC 7.2.1.4). Catalysed by tetrahydromethanopterin S-methyltransferase subunit H: mtrH.
  Acetyl-CoA => Pyruvate. 2 Reduced ferredoxin + Acetyl-CoA + CO2 + 2 H+ <=> 2 Oxidized ferredoxin + Pyruvate + CoA (R01196, EC 1.2.7.1). Catalysed by pyruvate ferredoxin oxidoreductase alpha subunit: korA (HSR6_0808); pyruvate ferredoxin oxidoreductase beta subunit: korB (HSR6_0809).
  Pyruvate => Phosphoenolpyruvate. ATP + Pyruvate + H2O <=> AMP + Phosphoenolpyruvate + Orthophosphate (R00199, EC 2.7.9.2). Catalysed by pyruvate, water dikinase: ppsA (HSR6_1495).

Modules complete in this genome
  F420 biosynthesis, archaea (M00378)
